1912894.3 (emmamglass/ProbioticsAndWomensHealth): Lipopolysaccharide biosynthesis
Organism: Bacteroides ovatus
17 reactions and 23 genes.
The model file names no subsystems; reactions are grouped by the subsystem or pathway that their identifiers have in BiGG, VMH, KEGG or MetaCyc, so a group may be only a fragment of its pathway.
Gene identifiers with a prefix, such as boa:Bovatus_03802, appear to be sequence matches in KEGG and can belong to other species.

- UDP-2,3-bis(3-hydroxytetradecanoyl)glucosamine + H2O -> Lipid X + 2 H+ + UMP in the cytosol. Udp-2,3-Diacylglucosamine Pyrophosphatase (EC 3.6.1.54), encoded by boa:Bovatus_03802.
- UDP-2,3-bis(3-hydroxytetradecanoyl)glucosamine + Lipid X <-> Lipid A disaccharide + UDP in the cytosol. Udp-2,3-Bis(3-Hydroxytetradecanoyl)Glucosamine:2,3-Bis-(3-Hydroxytetradecanoyl)-Alpha-D-Glucosaminyl-1-Phosphate 2,3-Bis(3-Hydroxytetradecanoyl)-Glucosaminyltransferase (EC 2.4.1.182), encoded by bacc:BRDCF_p905 or boa:Bovatus_04288.
- ATP + Lipid A disaccharide <-> ADP + H+ + Lipid IV(A) in the cytosol. Lipid-A 4'-Kinase (EC 2.7.1.130), encoded by boa:Bovatus_02450.
- Lipid IV(A) + CMP-KDO <-> KDO-lipid IV(A) + CMP + H+ in the cytosol. Cmp-3-Deoxy-D-Manno-Oct-2-Ulosonate:Lipid Iva 3-Deoxy-D-Manno-Oct-2-Ulosonate Transferase (EC 2.4.99.12), encoded by hhl:Halha_2401 or boa:Bovatus_02814.
- CMP-KDO + KDO-lipid IV(A) <-> kdo2-lipid iva + CMP + H+ in the cytosol. Cmp-3-Deoxy-D-Manno-Oct-2-Ulosonate:(Kdo)-Lipid Iva 3-Deoxy-D-Manno-Oct-2-Ulosonate Transferase (EC 2.4.99.13), encoded by hhl:Halha_2401 or boa:Bovatus_02814.
- kdo2-lipid iva + Dodecanoyl-ACP <-> Lauroyl-KDO2-lipid IV(A) + ACP in the cytosol. LAUROYLACYLTRAN-RXN (EC 2.3.1.-, 2.3.1.241), encoded by gpi:GPICK_15395 or bcae:A4V03_13855.
- kdo2-lipid a + ACP <-> Lauroyl-KDO2-lipid IV(A) + Myristoyl-ACP in the cytosol. Endotoxin Synthesis (myristoyl transferase) (EC 2.3.1.-), encoded by btrh:F543_17070.
- UDP-N-acetylglucosamine + H+ + HMA <-> UDP-3-O-(beta-hydroxymyristoyl)-N-acetylglucosamine + ACP in the cytosol. (R)-3-Hydroxytetradecanoly-[Acyl-Carrier-Protein]:Udp-N-Acetyl-Glucosamine 3-O-(3-Hydroxytetradecanoyl)Transferase (EC 2.3.1.129), encoded by boa:Bovatus_03455 or bxy:BXY_33060.
- UDP-3-O-(beta-hydroxymyristoyl)-N-acetylglucosamine + H2O <-> UDP-3-O-(beta-hydroxymyristoyl)-D-glucosamine + Acetate in the cytosol. LpxC deacetylase (EC 3.5.1.108), encoded by bxy:BXY_33070.
- UDP-2,3-bis(3-hydroxytetradecanoyl)glucosamine + ACP <-> UDP-3-O-(beta-hydroxymyristoyl)-D-glucosamine + HMA in the cytosol. (3R)-3-Hydroxymyristoyl-[Acyl-Carrier Protein]:Udp-3-O-[(3R)-3-Hydroxymyristoyl]-Alpha-D-Glucosamine N-Acetyltransferase (EC 2.3.1.191), encoded by bxy:BXY_33080 or nue:C5F50_00755.
- ATP + KDO-lipid IV(A) <-> 4-O-Phospho-alpha-Kdo-(2->6)-lipid IVA + ADP + H+ in the cytosol. Atp:(Kdo)-Lipid Iva 3-Deoxy-Alpha-D-Manno-Oct-2-Ulopyranose 4-Phosphotransferase (EC 2.7.1.166), encoded by pace:A6070_05095.
- H2O + Phosphoenolpyruvate + D-Arabinose5-phosphate -> Phosphate + 3-Deoxy-D-manno-octulosonate8-phosphate in the cytosol. 2-Dehydro-3-deoxy-D-octonate-8-phosphate (EC 2.5.1.55, 4.1.2.16), encoded by boa:Bovatus_04553.
- 3-Deoxy-D-manno-octulosonate8-phosphate + H2O -> KDO + Phosphate in the cytosol. 3-Deoxy-Manno-Octulosonate-8-Phosphatase (EC 3.1.3.45), encoded by boa:Bovatus_01758 or lba:Lebu_0129 or mint:C7M51_04024.
- CTP + KDO -> CMP-KDO + PPi + H+ in the cytosol. CTP:3-deoxy-D-manno-octulosonate cytidylyltransferase (EC 2.7.7.38), encoded by bxy:BXY_03260 or lyj:FKV23_08795.
- Sedoheptulose7-phosphate <-> D-Glycero-D-manno-heptose7-phosphate in the cytosol. sedoheptulose 7-phosphate isomerase (EC 5.3.1.28), encoded by boa:Bovatus_04911.
- Sedoheptulose7-phosphate <-> (5R)-5-[(1R)-1-hydroxy-2-(phosphonatooxy)ethyl]-alpha-D-lyxopyranose in the cytosol. D-glycero-alpha-D-manno-heptose 7-phosphate aldose-ketose-isomerase (EC 5.3.1.28), encoded by boa:Bovatus_04911.
- (5R)-5-[(1R)-1-hydroxy-2-(phosphonatooxy)ethyl]-alpha-D-lyxopyranose + ATP <-> (5R)-5-[(1R)-1-hydroxy-2-(phosphonatooxy)ethyl]-1-O-phosphonato-alpha-D-lyxopyranose + ADP + H+ in the cytosol. ATP:D-glycero-alpha-D-manno-heptose 7-phosphate 1-phosphotransferase (EC 2.7.1.168), encoded by boa:Bovatus_04910.

Genes: hhl:Halha_2401, boa:Bovatus_02814, boa:Bovatus_03802, btrh:F543_17070, boa:Bovatus_01758, lba:Lebu_0129, mint:C7M51_04024, bxy:BXY_33070, gpi:GPICK_15395, bcae:A4V03_13855, pace:A6070_05095, bxy:BXY_03260, lyj:FKV23_08795, bacc:BRDCF_p905, boa:Bovatus_04288, boa:Bovatus_03455, bxy:BXY_33060, boa:Bovatus_04553, boa:Bovatus_02450, bxy:BXY_33080, nue:C5F50_00755, boa:Bovatus_04910, boa:Bovatus_04911